Pathway: Bacterial chemotaxis - Rheinheimera sp. F8
KEGG pathway rhei02030
Organism: Rheinheimera sp. F8 (Prokaryotes > Bacteria > other Gammaproteobacteria > Rheinheimera)
The steps and any description are KEGG's general ones. This genome's genes are matched to them by orthology.
Class: Cellular Processes > Cell motility

Chemotaxis is the process by which cells sense chemical gradients in their environment and then move towards more favorable conditions. In chemotaxis, events at the receptors control autophosphorylation of the CheA histidine kinase, and the phosphohistidine is the substrate for the response regulator CheY, which catalyzes the transfer of the phosphoryl group to a conserved aspartate. The resulting CheY-P can interact with the switch mechanism in the motor. This interaction causes a change in behavior, such as in direction or speed of rotation of flagella.

Interactions and regulation (reference wiring, genes placed by orthology):
- Key: -> activation, -| inhibition, => induced expression, =| repressed expression, --- binding, -+- dissociation, ..> indirect effect, -/- lost interaction, ... state change.
- ATY27_00165 [cheR] -> ATY27_01420 [mcp] group (ATY27_01420 [mcp], ATY27_02450 [mcp], ATY27_03195 [mcp], ATY27_06630 [mcp], ATY27_07065 [mcp], ATY27_07105 [mcp], ATY27_07570 [mcp], ATY27_08930 [mcp], ATY27_13345 [mcp], ATY27_14650 [mcp], ATY27_16975 [mcp], ATY27_17755 [mcp], ATY27_17795 [mcp], ATY27_18230 [mcp]); ATY27_06840 [aer]/ATY27_18020 [aer] (methylation, inhibition)
- ATY27_09860 [cheX] -| ATY27_10795 [cheY]/ATY27_18860 [cheY] (dephosphorylation)
- ATY27_10795 [cheY]/ATY27_18860 [cheY] -+- ATY27_13445 [cheC]
- D-Ribose -> ATY27_10420 [rbsB]/ATY27_19235 [rbsB]

Genes:
- ATY27_01420: chemotaxis protein [K03406]
- ATY27_02450: chemotaxis protein [K03406]
- ATY27_03195: hypothetical protein [K03406]
- ATY27_06630: chemotaxis protein [K03406]
- ATY27_07065: chemotaxis protein [K03406]
- ATY27_07105: chemotaxis protein [K03406]
- ATY27_07570: hypothetical protein [K03406]
- ATY27_08930: chemotaxis protein [K03406]
- ATY27_13345: chemotaxis protein [K03406]
- ATY27_14650: hypothetical protein [K03406]
- ATY27_16975: chemotaxis protein [K03406]
- ATY27_17755: chemotaxis protein [K03406]
- ATY27_17795: chemotaxis protein [K03406]
- ATY27_18230: chemotaxis protein [K03406]
- ATY27_06840: chemotaxis protein [K03776]
- ATY27_18020: chemotaxis protein [K03776]
- ATY27_10420: sugar ABC transporter substrate-binding protein [K10439]
- ATY27_19235: sugar ABC transporter substrate-binding protein [K10439]
- ATY27_10795: two-component system response regulator [K03413]
- ATY27_18860: two-component system response regulator [K03413]
- ATY27_13445: chemotaxis protein CheC [K03410]
- ATY27_09860: chemotaxis protein CheX [K03409]
- ATY27_01600: chemotaxis protein CheW [K03415]
- ATY27_00170: chemotaxis protein CheW [K03415]
- ATY27_00165: chemotaxis protein CheR [K00575; EC 2.1.1.80]
- ATY27_04405: flagellar motor protein PomA [K02556]
- ATY27_12535: flagellar motor protein PomA [K02556]
- motB (ATY27_04400): flagellar motor protein MotB [K02557]
- motB (ATY27_12540): flagellar motor protein MotB [K02557]
